Penicillin and cephalosporin biosynthesis in Synechococcus sp. (strain WH8102)
Subsystem of Path2Models BMID000000142026, a genome-scale metabolic model of Synechococcus sp. (strain WH8102). It holds 1 reaction and 1 gene.
The model assigns no subsystems; reactions are grouped by the KEGG pathway of their KEGG reaction, so a group may be only a fragment of its pathway. Arrows are two-way because the pipeline did not curate directions.

reaction | equation | compartment | EC | gene rule | PMID
MNXR60099_i: Penicillin hydrolase | H2O + penicillin <=> penicilloic acid | intracellular | 3.5.2.6 | SYNW0718 | -